De Novo Triacylglycerol Biosynthesis TG(18:1(11Z)/20:3(5Z,8Z,11Z)/20:5(5Z,8Z,11Z,14Z,17Z)) (SMP0066272, PW067282)

Organism: Mus musculus
Category: Metabolite Pathway / Metabolic
Propagated by homology from SMP0021882

Summary:
A triglyceride (TG, triacylglycerol, TAG, or triacylglyceride) is an ester derived from glycerol and three fatty acids. Triglycerides are the main constituents of body fat in humans and other animals, as well as vegetable fat. They are also present in the blood to enable the bidirectional transference of adipose fat and blood glucose from the liver, and are a major component of human skin oils (Wikipedia). De novo biosynthesis of triglycerides is also known as the phosphatidic acid pathway, and it is mainly associated with the liver and adipose tissue. All membrane-localized enzymes are coloured dark green in the image. First, dihydroxyacetone phosphate (or glycerone phosphate) from glycolysis is used by the cytosolic enzyme glycerol-3-phosphate dehydrogenase [NAD(+)] to synthesize sn-glycerol 3-phosphate. Second, the mitochondrial outer membrane enzyme glycerol-3-phosphate acyltransferase esterifies an acyl-group to the sn-1 position of sn-glycerol 3-phosphate to form 1-acyl-sn-glycerol 3-phosphate (lysophosphatidic acid or LPA). The next three steps are localized to the endoplasmic reticulum membrane. The enzyme 1-acyl-sn-glycerol-3-phosphate acyltransferase converts LPA into phosphatidic acid (1,2-diacyl-sn-glycerol 3-phosphate) by esterifying an acyl-group to the sn-2 position of the glycerol backbone. Next, magnesium-dependent phosphatidate phosphatase catalyzes the conversion of phosphatidic acid into diacylglycerol. Last, the enzyme diacylglycerol O-acyltransferase synthesizes triacylglycerol from diacylglycerol and a fatty acyl-CoA.

Reactions and transport:
1. NADH + Dihydroxyacetone phosphate + Hydrogen Ion => NAD + Glycerol 3-phosphate; enzyme: Glycerol-3-phosphate dehydrogenase [NAD(+)], cytoplasmic (Gpd1)
2. Glycerol 3-phosphate + cis-Vaccenoyl-CoA => Coenzyme A + LPA(18:1(11Z)/0:0); enzyme: Glycerol-3-phosphate acyltransferase 1, mitochondrial (Gpam)
3. Transport: LPA(18:1(11Z)/0:0) [Mitochondrial Outer Membrane] => LPA(18:1(11Z)/0:0) [Endoplasmic Reticulum Membrane]
4. Meadoyl-CoA + LPA(18:1(11Z)/0:0) => Coenzyme A + PA(18:1(11Z)/20:3(5Z,8Z,11Z)); enzyme: 1-acyl-sn-glycerol-3-phosphate acyltransferase beta (Agpat2)
5. Water + PA(18:1(11Z)/20:3(5Z,8Z,11Z)) => DG(18:1(11Z)/20:3(5Z,8Z,11Z)/0:0) + Phosphate; enzyme: Phosphatidate phosphatase LPIN1 (Lpin1)
6. Eicosapentaenoyl-CoA + DG(18:1(11Z)/20:3(5Z,8Z,11Z)/0:0) => Coenzyme A + TG(18:1(11Z)/20:3(5Z,8Z,11Z)/20:5(5Z,8Z,11Z,14Z,17Z)); enzyme: Diacylglycerol O-acyltransferase 1 (Dgat1)

Linked pathways:
Glycolysis via Dihydroxyacetone phosphate

Proteins:
Diacylglycerol O-acyltransferase 1 (Dgat1, Q9Z2A7); Glycerol-3-phosphate acyltransferase 1, mitochondrial (Gpam, Q61586); Phosphatidate phosphatase LPIN1 (Lpin1, Q91ZP3); 1-acyl-sn-glycerol-3-phosphate acyltransferase beta (Agpat2, Q8K3K7); Glycerol-3-phosphate dehydrogenase [NAD(+)], cytoplasmic (Gpd1, P13707)

Metabolites:
Coenzyme A; DG(18:1(11Z)/20:3(5Z,8Z,11Z)/0:0); Dihydroxyacetone phosphate; Eicosapentaenoyl-CoA; Glycerol 3-phosphate; Hydrogen Ion; LPA(18:1(11Z)/0:0); Meadoyl-CoA; NAD; NADH; PA(18:1(11Z)/20:3(5Z,8Z,11Z)); Phosphate; TG(18:1(11Z)/20:3(5Z,8Z,11Z)/20:5(5Z,8Z,11Z,14Z,17Z)); Water; cis-Vaccenoyl-CoA

References:
PMID 8944226, PMID 3027100, PMID 3755721, PMID 3015943, PMID 11792863, PMID 11138012, PMID 16141072